One subsystem of filtered-Reactions.tbl (DriesClose/Validation-PaRMMoSaHN), a genome-scale metabolic model of an organism or community that the file does not name: 31 reactions and 7 genes.

1. Acetyl-CoA:acetyl-CoA C-acetyltransferase, EC 2.3.1.16, 2.3.1.9
   2 Acetyl-CoA <-> CoA + Acetoacetyl-CoA  (cytosol)
   Genes: OCPOBL_18985

2. (S)-3-Hydroxybutanoyl-CoA:NAD+ oxidoreductase, EC 1.1.1.35
   NAD + (S)-3-Hydroxybutyryl-CoA <-> H+ + NADH + Acetoacetyl-CoA  (cytosol)
   Genes: OCPOBL_18975

3. butanoyl-CoA:acetyl-CoA C-butanoyltransferase, EC 2.3.1.9, 2.3.1.16
   Acetyl-CoA + Butyryl-CoA <-> CoA + 3-Oxohexanoyl-CoA  (cytosol)
   Genes: OCPOBL_18985

4. (S)-Hydroxyhexanoyl-CoA:NAD+ oxidoreductase, EC 1.1.1.35
   NAD + (S)-Hydroxyhexanoyl-CoA <-> H+ + NADH + 3-Oxohexanoyl-CoA  (cytosol)
   Genes: OCPOBL_18975

5. Propanoyl-CoA:carbon-dioxide ligase (ADP-forming), EC 6.4.1.3
   ATP + H2CO3 + Propionyl-CoA -> H+ + ADP + Phosphate + D-methylmalonyl-CoA  (cytosol)
   Genes: OCPOBL_06145

6. (S)-3-Hydroxybutanoyl-CoA hydro-lyase, EC 4.2.1.150
   (S)-3-Hydroxybutyryl-CoA <-> H2O + Crotonyl-CoA  (cytosol)

7. (3R)-3-Hydroxybutanoyl-CoA hydro-lyase, EC 4.2.1.150
   (R)-3-Hydroxybutanoyl-CoA <-> H2O + Crotonyl-CoA  (cytosol)

8. rxn03874, EC 4.2.1.150
   H+ + H2O + Crotonyl-CoA <-> 3-Hydroxybutanoyl-CoA  (cytosol)

9. (S)-3-Hydroxyhexadecanoyl-CoA:NAD+ oxidoreductase, EC 1.1.1.35
   NAD + (S)-3-Hydroxyhexadecanoyl-CoA <-> H+ + NADH + 3-Oxopalmitoyl-CoA  (cytosol)
   Genes: OCPOBL_18975

10. (S)-3-Hydroxydodecanoyl-CoA:NAD+ oxidoreductase, EC 1.1.1.35
   NAD + (S)-3-Hydroxydodecanoyl-CoA <-> H+ + NADH + 3-Oxododecanoyl-CoA  (cytosol)
   Genes: OCPOBL_18975

11. (S)-Hydroxydecanoyl-CoA:NAD+ oxidoreductase, EC 1.1.1.35
   NAD + (S)-Hydroxydecanoyl-CoA <-> H+ + NADH + 3-Oxodecanoyl-CoA  (cytosol)
   Genes: OCPOBL_18975

12. (S)-Hydroxyoctanoyl-CoA:NAD+ oxidoreductase, EC 1.1.1.35
   NAD + (S)-Hydroxyoctanoyl-CoA <-> H+ + NADH + 3-Oxooctanoyl-CoA  (cytosol)
   Genes: OCPOBL_18975

13. 3alpha,7alpha,24-trihydroxy-5beta-cholestanoyl-CoA:NAD+ oxidoreductase, EC 1.1.1.35
   NAD + 3alpha,7alpha,24-Trihydroxy-5beta-cholestanoyl-CoA <-> H+ + NADH + 3alpha,7alpha-Dihydroxy-5beta-24-oxocholestanoyl-CoA  (cytosol)
   Genes: OCPOBL_18975

14. 3alpha,7alpha,12alpha,24-tetrahydroxy-5beta-cholestanoyl-CoA:NAD+ oxidoreductase, EC 1.1.1.35
   NAD + 3alpha,7alpha,12alpha,24-Tetrahydroxy-5beta-cholestanoyl-CoA <-> H+ + NADH + 3alpha,7alpha,12alpha-Trihydroxy-5beta-24-oxocholestanoyl-CoA  (cytosol)
   Genes: OCPOBL_18975

15. 3alpha,7alpha,12alpha,24-tetrahydroxy-5beta-cholestanoyl-CoA:NAD+ oxidoreductase, EC 1.1.1.35
   NAD + (24R,25R)-3alpha,7alpha,12alpha,24-Tetrahydroxy-5beta-cholestan-26- oyl-CoA <-> H+ + NADH + 3alpha,7alpha,12alpha-Trihydroxy-5beta-24-oxocholestanoyl-CoA  (cytosol)
   Genes: OCPOBL_18975

16. 4-hydroxybutanoyl-CoA hydro-lyase, EC 4.2.1.120
   4-Hydroxybutyryl-CoA -> H2O + 3-Butenoyl-CoA  (cytosol)
   Genes: OCPOBL_18990

17. (3S)-3-Hydroxyacyl-CoA:NAD+ oxidoreductase, EC 1.1.1.35
   NAD + (Hydroxymethylphenyl)succinyl-CoA <-> H+ + NADH + Benzoylsuccinyl-CoA  (cytosol)
   Genes: OCPOBL_18975

18. (S)-3-hydroxyacyl-CoA:NAD+ oxidoreductase, EC 1.1.1.35
   H+ + NADH + 3-Oxoadipyl-CoA -> NAD + (3S)-3-Hydroxyadipyl-CoA  (cytosol)
   Genes: OCPOBL_18975

19. Acetyl-CoA carbon-dioxide ligase, EC 2.1.3.15
   Acetyl-CoA + carboxybiotin -> Malonyl-CoA + BIOT  (cytosol)
   Genes: OCPOBL_03350

20. (3S)-3-Hydroxyacyl-CoA:NAD+ oxidoreductase, EC 1.1.1.35
   NAD + (S)-3-Hydroxyacyl-CoA <-> H+ + NADH + 3-Oxoacyl-CoA  (cytosol)
   Genes: OCPOBL_18975

21. (S)-3-Hydroxytetradecanoyl-CoA:NAD+ oxidoreductase, EC 1.1.1.35
   H+ + NADH + 3-Oxotetradecanoyl-CoA -> NAD + (S)-3-Hydroxytetradecanoyl-CoA  (cytosol)
   Genes: OCPOBL_18975

22. rxn07680, EC 1.1.1.35
   NAD + 3-Hydroxy-OPC8-CoA <-> H+ + NADH + 3-Oxo-OPC8-CoA  (cytosol)
   Genes: OCPOBL_18975

23. rxn07684, EC 1.1.1.35
   NAD + 3-Hydroxy-OPC6-CoA <-> H+ + NADH + 3-Oxo-OPC6-CoA  (cytosol)
   Genes: OCPOBL_18975

24. rxn07688, EC 1.1.1.35
   NAD + 3-Hydroxy-OPC4-CoA <-> H+ + NADH + 3-Oxo-OPC4-CoA  (cytosol)
   Genes: OCPOBL_18975

25. 3-hydroxy-5-methylhex-4-enoyl-CoA:NAD+ oxidoreductase, EC 1.1.1.35
   NAD + 3-Hydroxy-5-methylhex-4-enoyl-CoA <-> H+ + NADH + 5-Methyl-3-oxo-4-hexenoyl-CoA  (cytosol)
   Genes: OCPOBL_18975

26. 3-hydroxyacyl-CoA dehydrogenase (3-oxooctadecanoyl-CoA), EC 1.1.1.35
   NAD + (S)-3-Hydroxyoctadecanoyl-CoA -> H+ + NADH + 3-Oxostearoyl-CoA  (cytosol)
   Genes: OCPOBL_18975

27. butanoyl-CoA:carbon-dioxide ligase (ADP-forming), EC 6.4.1.3
   4 H+ + ATP + H2CO3 + Butyryl-CoA -> ADP + Phosphate + Ethylmalonyl-CoA  (cytosol)
   Genes: OCPOBL_06145

28. 3-Hydroxy-2-methylpropanoate:NAD+ oxidoreductase, EC 1.1.1.35
   NAD + (2R)-3-hydroxy-2-methylpropanoate <-> H+ + NADH + (2S)-2-methyl-3-oxopropanoate  (cytosol)
   Genes: OCPOBL_18975

29. 4-hydroxybutanoyl-CoA dehydratase, EC 4.2.1.120
   4-Hydroxybutyryl-CoA -> H2O + Crotonyl-CoA  (cytosol)
   Genes: OCPOBL_18990

30. biotin-carboxyl-carrier-protein:carbon-dioxide ligase (ADP-forming), EC 6.3.4.14
   ATP + H2CO3 + Holo-[carboxylase] -> H+ + ADP + Phosphate + Carboxybiotin-carboxyl-carrier protein  (cytosol)
   Genes: OCPOBL_02505 or OCPOBL_03345

31. Acetyl-CoA:carbon-dioxide ligase (ADP-forming), EC 2.1.3.15
   Acetyl-CoA + Carboxybiotin-carboxyl-carrier protein -> Malonyl-CoA + Holo-[carboxylase]  (cytosol)
   Genes: OCPOBL_03350

Genes: OCPOBL_18985, OCPOBL_06145, OCPOBL_18975, OCPOBL_18990, OCPOBL_03350, OCPOBL_02505, OCPOBL_03345

Subsystem: 3-hydroxypropanoate/4-hydroxybutanate cycle